Organism: Escherichia coli
Category: Metabolite Pathway / Metabolic
Propagated by homology from SMP0650402

## Description
The biosynthesis of ursocholic acid, a secondary bile acid, is closely associated with the enzymatic activities encoded by the hdh operon in Clostridium absonum. This operon includes two contiguous genes: hdhA, encoding the 7α-hydroxysteroid dehydrogenase (7α-HSDH), and hdhB, coding for the 7β-hydroxysteroid dehydrogenase (7β-HSDH). The process begins with the enzyme 7α-HSDH, which catalyzes the oxidation of cholic acid (CA) at the 7α-hydroxy position, converting it into a 7-keto intermediate. Subsequently, the 7β-HSDH reduces this keto intermediate, but in a stereoselective manner that introduces a 7β-hydroxy group, resulting in the formation of ursocholic acid. The operon appears to be co-regulated, facilitating a coordinated response to bile acids, with promoter and regulatory sequences identified upstream of hdhA and hdhB. The biosynthetic pathway mediated by this operon exemplifies a stereospecific transformation that alters the aromatic configuration of bile acids, enabling bacteria like C. absonum to produce functionally diverse secondary bile acids such as ursocholic acid, which play pivotal roles in host-microbiome interactions and possess potential therapeutic properties.

Pathway: 3α,7β,12α,15α,23α,28α-hexahydroxy-Ursodiol secondary bile acid biosynthesis (hdh operon) (SMP0690267)